One subsystem of EMBL GEMs Wolbachia endosymbiont of Dactylopius coccus wDacA, a genome-scale metabolic model of Wolbachia endosymbiont of Dactylopius coccus wDacA: 9 reactions.
The model file names no subsystems; reactions are grouped by the subsystem or pathway that their identifiers have in BiGG, VMH, KEGG or MetaCyc, so a group may be only a fragment of its pathway.

1. FASm220
   3 H+ + (S)-Methylmalonyl-CoA + 2 NADPH + Arachidic acid => CO2 + CoA + H2O + 2 NADP+ + Methyl behenic acid  (cytosol)

2. FASm240
   3 H+ + (S)-Methylmalonyl-CoA + 2 NADPH + Methyl behenic acid => CO2 + CoA + H2O + 2 NADP+ + Dimethyl lignoceric acid  (cytosol)

3. FASm260
   3 H+ + (S)-Methylmalonyl-CoA + 2 NADPH + Dimethyl lignoceric acid => CO2 + CoA + H2O + 2 NADP+ + Tri-methyl hexacosanoate  (cytosol)

4. FASm280
   3 H+ + (S)-Methylmalonyl-CoA + 2 NADPH + Tri-methyl hexacosanoate => CO2 + CoA + H2O + 2 NADP+ + Tetra-methyl octacosanoate  (cytosol)

5. PDIMAS
   2 H+ + 2 Tetra-methyl octacosanoate + Phthiocerol A => 2 H2O + Phthiocerol dimycocerosate A (Mtb)  (cytosol)

6. PREPTHS
   14 H+ + 2 Malonyl-CoA + 2 (S)-Methylmalonyl-CoA + 10 NADPH + Eicosanoyl-ACP (n-C20:0) => 2 CO2 + 4 CoA + 5 H2O + 10 NADP+ + Phthiocerol precursor bound ACP  (cytosol)

7. PREPHACPH
   H2O + Phthiocerol precursor bound ACP => Acyl carrier protein + H+ + Phthiocerol precursor  (cytosol)

8. PHTHDLS
   H+ + Phthiocerol precursor => CO2 + Phthiodolone  (cytosol)

9. PHTHS
   S-Adenosyl-L-methionine + NADPH + Phthiodolone => S-Adenosyl-L-homocysteine + NADP+ + Phthiocerol A  (cytosol)

Subsystem: Membrane Metabolism